Xfm1158 (MetExplore/met4j): Cysteine Metabolism
Organism: an organism or community that the file does not name
9 reactions and 13 genes.

1. Sulfate_adenyltransferase, EC 2.7.7.4
   H2O + GTP + ATP + Sulfate -> Adenosine 5 phosphosulfate + Diphosphate + GDP + Phosphate  (cytosol)
   Genes: XFCFBP8418_002680 and XFCFBP8418_002690

2. adenylyl sulfate kinase, EC 2.7.1.25
   Adenosine 5 phosphosulfate + ATP -> H+ + ADP + 3 Phosphoadenylyl sulfate  (cytosol)
   Genes: XFCFBP8418_002680

3. Phosphoadenylyl-sulfate reductase (thioredoxin), EC 1.8.4.8
   Reduced_thioredoxin + 3 Phosphoadenylyl sulfate -> 2 H+ + Oxidized_thioredoxin + Adenosine 3 5 bisphosphate + Sulfite  (cytosol)
   Genes: (XFCFBP8418_002720 and XFCFBP8418_013260) or (No_Assignment and XFCFBP8418_002720)

4. 3 5 bisphosphate nucleotidase, EC 3.1.3.7
   Adenosine 3 5 bisphosphate + H2O -> AMP + Phosphate  (cytosol)
   Genes: XFCFBP8418_015810

5. sulfite reductase NADPH2, EC 1.8.1.2
   5 H+ + 3 Nicotinamide adenine dinucleotide phosphate reduced + Sulfite -> 3 NADP+ + 3 H2O + Hydrogen_sulfide  (cytosol)
   Genes: XFCFBP8418_002710 and XFCFBP8418_002700

6. Phosphoadenylyl-sulfate reductase (glutaredoxin), EC 1.8.4.8
   glutaredoxin reduced + 3 Phosphoadenylyl sulfate -> 2 H+ + Adenosine 3 5 bisphosphate + Sulfite + glutaredoxin oxidized  (cytosol)
   Genes: (XFCFBP8418_002720 and XFCFBP8418_012410) or (XFCFBP8418_002720 and XFCFBP8418_021660) or or or (XFCFBP8418_002720 and XFCFBP8418_013020)

7. L-cysteine sulfinic acid desulfurase, EC 4.1.1.12
   3-Sulfino-L-alanine + 2 H+ -> Sulfur dioxide + L_Alanine  (cytosol)
   Genes: XFCFBP8418_002960

8. alanyl aminopeptidase cys gly, EC 3.4.11.2
   H2O + Cys_Gly -> Glycine + L_Cysteine  (cytosol)
   Genes: XFCFBP8418_002800

9. serine O acetyltransferase, EC 2.3.1.30
   Acetyl_CoA + L_Serine -> Coenzyme_A + O Acetyl L serine  (cytosol)
   Genes: No_Assignment

Genes: XFCFBP8418_002720, XFCFBP8418_013260, No_Assignment, XFCFBP8418_002680, XFCFBP8418_002690, XFCFBP8418_015810, XFCFBP8418_002960, XFCFBP8418_012410, XFCFBP8418_021660, XFCFBP8418_013020, XFCFBP8418_002800, XFCFBP8418_002710, XFCFBP8418_002700